Alanine and aspartate metabolism in Staphylococcus aureus subsp aureus Btn1260
Subsystem of AGORA2 Staphylococcus aureus subsp aureus Btn1260, a genome-scale metabolic model of Staphylococcus aureus subsp aureus Btn1260, version 2.01. It holds 8 reactions and 8 genes.

1. L-alanine dehydrogenase (ALAD_L), EC 1.4.1.1
   L-alanine + H2O + NAD+ → H+ + NADH + Ammonium + Pyruvate  (cytosol)
   Genes: 585148.3.960.peg or 585148.3.1287.peg

2. Alanine Racemase (ALAR), EC 5.1.1.1
   L-alanine ⇌ D-alanine  (cytosol)
   Genes: 585148.3.1609.peg

3. D-alanine--D-alanine ligase (EC 6.3.2.4) (ALAALA)
   2 D-alanine + ATP → ADP + D-Alanyl-D-alanine + H+ + phosphate  (cytosol)

4. Argininosuccinate Lyase (ARGSL), EC 4.3.2.1
   N(omega)-(L-Arginino)succinate ⇌ L-arginine + Fumarate  (cytosol)
   Genes: 585148.3.1504_25.peg or 585148.3.431_26.peg

5. Argininosuccinate Synthase (ARGSS), EC 6.3.4.5
   L-aspartate + ATP + L-citrulline → AMP + N(omega)-(L-Arginino)succinate + H+ + Diphosphate  (cytosol)
   Genes: 585148.3.432_23.peg

6. Asparagine Synthase (Glutamine-Hydrolysing) (ASNS1), EC 6.3.5.4
   L-aspartate + ATP + L-glutamine + H2O → AMP + L-asparagine + L-glutamate + H+ + Diphosphate  (cytosol)

7. L-Asparagine Amidohydrolase / Cyanoamino Acid Metabolism / Nitrogen Metabolism Ec:3.5.1.1 Ec:3.5.1.38 (r0127)
   L-asparagine + H2O → L-aspartate + Ammonium  (cytosol)
   Genes: 585148.3.999_15.peg

8. Aspartate Transaminase (ASPTA), EC 2.6.1.1
   2-Oxoglutarate + L-aspartate ⇌ L-glutamate + Oxaloacetate  (cytosol)
   Genes: 585148.3.1534.peg